A KEGG organism pathway
Organism: Streptomyces sp. S6 (Prokaryotes > Bacteria > Actinomycetota > Streptomyces)
Derived from the reference map by orthology, which does not show that the pathway is active here.

Genes:
* EQG64_12625: phosphopyruvate hydratase [K01689; EC 4.2.1.11]
* EQG64_27000: polyribonucleotide nucleotidyltransferase [K00962; EC 2.7.7.8]
* recQ (EQG64_21045): DNA helicase RecQ [K03654; EC 5.6.2.4]
* EQG64_27040: ribonuclease J [K12574; EC 3.1.-.-]
* dnaK (EQG64_15765): molecular chaperone DnaK [K04043]
* groL (EQG64_21930): chaperonin GroEL [K04077; EC 5.6.1.7]
* ppk1 (EQG64_18755): polyphosphate kinase 1 [K00937; EC 2.7.4.1]
* ppk2 (EQG64_05170): polyphosphate kinase 2 [K22468; EC 2.7.4.34]
* EQG64_17260: CCA tRNA nucleotidyltransferase [K00974; EC 2.7.7.72, 3.1.3.-, 3.1.4.-]

Name of this pathway: RNA degradation - Streptomyces sp. S6
KEGG pathway stry03018
Class: Genetic Information Processing > Folding, sorting and degradation
